Drug metabolism in Homo sapiens (part 1 of 4)
Subsystem of BtaSBML2964 (kaist-sbml/BtaSBML2964), a genome-scale metabolic model of Homo sapiens. It holds 550 reactions and 40 genes.

1. uptake of 1-OH-midazolam-glucuronide into hepatocytes (MAR12336)
   1'-OH-midazolam-glucuronide [extracellular] <=> 1'-OH-midazolam-glucuronide [cytosol]
   Evidence: PMID 17498391

2. 1HMDGLUCitr (MAR12883)
   1'-OH-midazolam-glucuronide [endoplasmic reticulum] <=> 1'-OH-midazolam-glucuronide [cytosol]

3. beta oxidation of 3-S-hydroxy-pravastatin-CoA to tatranor-CoA derivative in hepatocytes, mitochondria (MAR12371), EC 1.3.99.-, 4.2.1.17, 1.1.1.211, 2.3.1.16
   2 CoA + 2 FAD + 2 H2O + 2 NAD+ + 3'-S-hydroxy-pravastatin-CoA => 2 acetyl-CoA + 2 FADH2 + 2 H+ + 2 NADH + O2 + 3'-S-hydroxy-pravastatin-tetranor-CoA  (mitochondria)
   Genes: (HADHB and HADHA) or ACADVL
   Evidence: PMID 1680649

4. 3HPVSTETCOAitm (MAR12897)
   3'-S-hydroxy-pravastatin-tetranor-CoA [mitochondria] <=> 3'-S-hydroxy-pravastatin-tetranor-CoA [cytosol]

5. 3HPVSTETCOAitx (MAR12898)
   3'-S-hydroxy-pravastatin-tetranor-CoA [peroxisome] <=> 3'-S-hydroxy-pravastatin-tetranor-CoA [cytosol]

6. 3HPVSTEThc (MAR12992)
   H2O + 3'-S-hydroxy-pravastatin-tetranor-CoA => CoA + H+ + 3'-S-hydroxy-pravastatin-tetranor  (cytosol)

7. efflux of 3-S-hydroxy-pravastatin-tetranor into bile (MAR12373)
   ATP [cytosol] + H2O [cytosol] + 3'-S-hydroxy-pravastatin-tetranor [cytosol] => ADP [cytosol] + H+ [cytosol] + Pi [cytosol] + 3'-S-hydroxy-pravastatin-tetranor [extracellular]
   Genes: ABCG2 or ABCC2 or ABCB11
   Evidence: PMID 16714062, 17177112

8. exit of 3-S-hydroxy-pravastatin-tetranor into hepatic vein (MAR12374)
   3'-S-hydroxy-pravastatin-tetranor [cytosol] <=> 3'-S-hydroxy-pravastatin-tetranor [extracellular]
   Evidence: PMID 1680649, 11192473, 9804052, 16714062, 18563955

9. formation of 3-methoxy-acetaminophen in hepatocytes (MAR12386)
   SAM + 3-hydroxy-acetaminophen => H+ + SAH + 3-methoxy-acetaminophen  (cytosol)
   Evidence: PMID 6705983, 3936286, 12418493

10. sulphation of 3-methoxy-acetaminophen in hepatocytes (MAR12836)
   PAPS + SAH + 3-methoxy-acetaminophen => PAP + SAM + sulphate-conjugate-3-methoxy-acetaminophen  (cytosol)
   Evidence: PMID 1026559, 11215692

11. PAPitr (MAR13006)
   PAP [endoplasmic reticulum] <=> PAP [cytosol]

12. efflux of sulphate-conjugate-3-methoxy-acetaminophen into hepatic vein (MAR12837)
   ATP [cytosol] + H2O [cytosol] + sulphate-conjugate-3-methoxy-acetaminophen [cytosol] => ADP [cytosol] + H+ [cytosol] + Pi [cytosol] + sulphate-conjugate-3-methoxy-acetaminophen [extracellular]
   Evidence: PMID 1026559, 11215692

13. 3MEACMPitr (MAR12901)
   3-methoxy-acetaminophen [cytosol] <=> 3-methoxy-acetaminophen [endoplasmic reticulum]

14. glucuronidation of 3-methoxy-acetaminophen in hepatocytes (MAR12728), EC 2.4.1.17
   SAH + UDP-glucuronate + 3-methoxy-acetaminophen => SAM + UDP + glucuronide-conjugate of 3-methoxy-acetaminophen  (endoplasmic reticulum)
   Genes: UGT1A6 and UGT1A1
   Evidence: PMID 1026559, 11215692

15. GLC3MEACPitr (MAR12952)
   glucuronide-conjugate of 3-methoxy-acetaminophen [cytosol] <=> glucuronide-conjugate of 3-methoxy-acetaminophen [endoplasmic reticulum]

16. efflux of 3-OH-acetaminophen into hepatic vein (MAR12388)
   ATP [cytosol] + H2O [cytosol] + 3-hydroxy-acetaminophen [cytosol] => ADP [cytosol] + H+ [cytosol] + Pi [cytosol] + 3-hydroxy-acetaminophen [extracellular]
   Evidence: PMID 1026559, 11215692

17. oxidation of 3-alpha-iso-pravastatin to 5,6-epoxy-3-alpha-iso-pravastatin in hepatocytes (MAR12409), EC 1.14.13.-
   H+ + NADPH + O2 + 3-alpha-iso-pravastatin => H2O + NADP+ + 5,6-epoxy-3-alpha-iso-pravastatin  (endoplasmic reticulum)
   Genes: CYP3A4
   Evidence: PMID 9929499, 1680649, 9804052, 11192474

18. 56EPPVSitr (MAR12909)
   5,6-epoxy-3-alpha-iso-pravastatin [endoplasmic reticulum] <=> 5,6-epoxy-3-alpha-iso-pravastatin [cytosol]

19. efflux of 5,6-epoxy-3-alpha-iso-pravastatin into bile (MAR12410)
   ATP [cytosol] + H2O [cytosol] + 5,6-epoxy-3-alpha-iso-pravastatin [cytosol] => ADP [cytosol] + H+ [cytosol] + Pi [cytosol] + 5,6-epoxy-3-alpha-iso-pravastatin [extracellular]
   Genes: ABCG2 or ABCC2 or ABCB11
   Evidence: PMID 16714062, 17177112

20. exit of 5,6-epoxy-3-alpha-iso-pravastatin into hepatic vein (MAR12411)
   5,6-epoxy-3-alpha-iso-pravastatin [cytosol] <=> 5,6-epoxy-3-alpha-iso-pravastatin [extracellular]
   Evidence: PMID 1680649, 11192473, 9804052, 16714062, 18563955

21. exit of 5-hydroxy-fluvastatin-glucuronide into hepatic vein for excretion in urine (MAR12413)
   5-hydroxy-fluvastatin-glucuronide [cytosol] <=> 5-hydroxy-fluvastatin-glucuronide [extracellular]
   Evidence: PMID 8104114, 11368292

22. conversion of 6-beta-carboxy simvastatin lactone to acid form (MAR12425), EC 3.1.1.2
   H2O + 6'-beta-carboxy-simvastatin-lactone form => H+ + 6'-beta-carboxy-simvastatin-acid form  (cytosol)
   Genes: PON3
   Evidence: PMID 1976071, 9321523

23. efflux of 6-beta-carboxy-simvastatin-acid form into bile (MAR12426)
   ATP [cytosol] + H2O [cytosol] + 6'-beta-carboxy-simvastatin-acid form [cytosol] => ADP [cytosol] + H+ [cytosol] + Pi [cytosol] + 6'-beta-carboxy-simvastatin-acid form [extracellular]
   Evidence: PMID 19482594, 16321621, 15497697
   Note: ISBN:9780071769396

24. uptake of 6-beta-hydroxy-lovastatin by hepatocytes (MAR12433)
   6'-beta-hydroxy-lovastatin lactone form [extracellular] <=> 6'-beta-hydroxy-lovastatin lactone form [cytosol]
   Evidence: PMID 16714062, 19785645

25. conversion of lactone form of 6-beta-hydroxy-lovastatin to acid form (MAR12432), EC 3.1.1.2
   H2O + 6'-beta-hydroxy-lovastatin lactone form => H+ + 6'-beta-hydroxy-lovastatin-acid form  (cytosol)
   Genes: PON3
   Evidence: PMID 7905377

26. acid catalyzed rearrangement of 6-beta-hydroxy-lovastatin-acid form (MAR12753)
   6'-beta-hydroxy-lovastatin-acid form => 3'-hydroxy-iso-delta-4',5'-hydroxy acid form of lovastatin  (cytosol)
   Evidence: PMID 7905377

27. release of 3-hydroxy-iso-delta-4,5-hydroxy acid form of lovastatin into bile (MAR12754)
   ATP [cytosol] + H2O [cytosol] + 3'-hydroxy-iso-delta-4',5'-hydroxy acid form of lovastatin [cytosol] => ADP [cytosol] + H+ [cytosol] + Pi [cytosol] + 3'-hydroxy-iso-delta-4',5'-hydroxy acid form of lovastatin [extracellular]
   Genes: ABCB1

28. 6HLVSTACIDitr (MAR12916)
   6'-beta-hydroxy-lovastatin-acid form [endoplasmic reticulum] <=> 6'-beta-hydroxy-lovastatin-acid form [cytosol]

29. 6HLVSTitr (MAR12915)
   6'-beta-hydroxy-lovastatin lactone form [endoplasmic reticulum] <=> 6'-beta-hydroxy-lovastatin lactone form [cytosol]

30. conversion of 6-beta-hydroxy-methyl simvastatin lactone to acid form (MAR12434), EC 3.1.1.2
   H2O + 6'-beta-hydroxy-methyl-simvastatin-lactone form => H+ + 6'-beta-hydroxy-methyl-simvastatin-acid form  (cytosol)
   Genes: PON3
   Evidence: PMID 1976071, 9321523

31. efflux of 6-beta-hydroxy-methyl-simvastatin-acid into bile (MAR12435)
   ATP [cytosol] + H2O [cytosol] + 6'-beta-hydroxy-methyl-simvastatin-acid form [cytosol] => ADP [cytosol] + H+ [cytosol] + Pi [cytosol] + 6'-beta-hydroxy-methyl-simvastatin-acid form [extracellular]
   Evidence: PMID 19482594, 16321621, 15497697
   Note: ISBN:9780071769396

32. uptake of 6-exomethylene-lovastatin by hepatocytes (MAR12442)
   6'-exomethylene-lovastatin lactone form [extracellular] <=> 6'-exomethylene-lovastatin lactone form [cytosol]
   Evidence: PMID 16714062, 19785645

33. conversion of lactone form of 6-exomethylene-lovastatin to acid form (MAR12440), EC 3.1.1.2
   H2O + 6'-exomethylene-lovastatin lactone form => H+ + 6'-exomethylene-lovastatin-acid form  (cytosol)
   Genes: PON3
   Evidence: PMID 9929499, 15772423, 1929403

34. release of 6-exomethylene-lovastatin-acid form into bile (MAR12441)
   ATP [cytosol] + H2O [cytosol] + 6'-exomethylene-lovastatin-acid form [cytosol] => ADP [cytosol] + H+ [cytosol] + Pi [cytosol] + 6'-exomethylene-lovastatin-acid form [extracellular]
   Genes: ABCB1

35. 6MELVACIDitr (MAR12919)
   6'-exomethylene-lovastatin-acid form [endoplasmic reticulum] <=> 6'-exomethylene-lovastatin-acid form [cytosol]

36. 6MELVSTitr (MAR12920)
   6'-exomethylene-lovastatin lactone form [endoplasmic reticulum] <=> 6'-exomethylene-lovastatin lactone form [cytosol]

37. exit of 6-hydroxy-fluvastatin-glucuronide into hepatic vein for excretion in urine (MAR12445)
   6-hydroxy-fluvastatin-glucuronide [cytosol] <=> 6-hydroxy-fluvastatin-glucuronide [extracellular]
   Evidence: PMID 8104114, 11368292

38. efflux of 6-hydroxy-fluvastatin into bile for excretion into faeces (MAR12447)
   ATP [cytosol] + H2O [cytosol] + 6-hydroxy-fluvastatin [cytosol] => ADP [cytosol] + H+ [cytosol] + Pi [cytosol] + 6-hydroxy-fluvastatin [extracellular]
   Evidence: PMID 16046661, 16026004, 11368292
   Note: ISBN:9780071769396

39. glucuronidation of 7-beta-OH-gliclazide-glucuronide in hepatocytes (MAR12453)
   UDP-glucuronate + 7-beta-OH-gliclazide => H+ + UDP + 7-beta-OH-gliclazide-glucuronide  (endoplasmic reticulum)
   Evidence: PMID 3984386

40. 7BHGLZGLCitr (MAR12924)
   7-beta-OH-gliclazide-glucuronide [endoplasmic reticulum] <=> 7-beta-OH-gliclazide-glucuronide [cytosol]

41. excretion of 7-beta-OH-gliclazide-glucuronide into bile (MAR12452)
   ATP [cytosol] + H2O [cytosol] + 7-beta-OH-gliclazide-glucuronide [cytosol] => ADP [cytosol] + H+ [cytosol] + Pi [cytosol] + 7-beta-OH-gliclazide-glucuronide [extracellular]
   Evidence: PMID 1794262

42. excretion of 7-beta-OH-gliclazide-glucuronide into hepatic vein (MAR12454)
   7-beta-OH-gliclazide-glucuronide [cytosol] <=> 7-beta-OH-gliclazide-glucuronide [extracellular]
   Evidence: PMID 8825191

43. oxidation of 3-alpha-iso-pravastatin to 7-hydroxy-3-alpha-iso-pravastatin in hepatocytes (MAR12457), EC 1.14.13.-
   H+ + NADPH + O2 + 3-alpha-iso-pravastatin => H2O + NADP+ + 7-hydroxy-3-alpha-iso-pravastatin  (endoplasmic reticulum)
   Genes: CYP3A4
   Evidence: PMID 9929499, 1680649, 9804052, 11192474

44. 7HPVSitr (MAR12925)
   7-hydroxy-3-alpha-iso-pravastatin [endoplasmic reticulum] <=> 7-hydroxy-3-alpha-iso-pravastatin [cytosol]

45. efflux of 7-hydroxy-3-alpha-iso-pravastatin into bile (MAR12458)
   ATP [cytosol] + H2O [cytosol] + 7-hydroxy-3-alpha-iso-pravastatin [cytosol] => ADP [cytosol] + H+ [cytosol] + Pi [cytosol] + 7-hydroxy-3-alpha-iso-pravastatin [extracellular]
   Genes: ABCG2 or ABCC2 or ABCB11
   Evidence: PMID 16714062, 17177112

46. exit of 7-hydroxy-3-alpha-iso-pravastatin into hepatic vein (MAR12459)
   7-hydroxy-3-alpha-iso-pravastatin [cytosol] <=> 7-hydroxy-3-alpha-iso-pravastatin [extracellular]
   Evidence: PMID 1680649, 11192473, 9804052, 16714062, 18563955

47. uptake of allopurinol by the enterocytes (MAR12460)
   H+ [extracellular] + allopurinol [extracellular] => H+ [cytosol] + allopurinol [cytosol]
   Genes: SLC28A3
   Evidence: PMID 17655371

48. oxidation of allopurinol to oxypurinol in hepatocytes (MAR12472), EC 1.17.3.2, 1.2.3.1
   H2O + O2 + allopurinol => H2O2 + oxypurinol  (cytosol)
   Genes: XDH or AOX1
   Evidence: PMID 17655371

49. conjugation of oxypurinol to oxypurinol-1-riboside (MAR12802)
   oxypurinol + udp-ribose => H+ + UDP + oxypurinol-1-riboside  (cytosol)
   Evidence: PMID 17655371
   Note: ISBN:9780748760114

50. release of oxypurinol-1-riboside into hepatic vein (MAR12804)
   oxypurinol-1-riboside [cytosol] <=> oxypurinol-1-riboside [extracellular]
   Evidence: PMID 17655371

51. conjugation of oxypurinol to oxypurinol-7-riboside (MAR12803)
   oxypurinol + udp-ribose => H+ + UDP + oxypurinol-7-riboside  (cytosol)
   Evidence: PMID 17655371
   Note: ISBN:9780748760114

52. release of oxypurinol-7-riboside into hepatic vein (MAR12805)
   oxypurinol-7-riboside [cytosol] <=> oxypurinol-7-riboside [extracellular]
   Evidence: PMID 17655371

53. uptake of oxypurinol by hepatocytes (MAR12806)
   oxypurinol [extracellular] <=> oxypurinol [cytosol]
   Genes: SLC22A7
   Evidence: PMID 17655371

54. release of oxypurinol into portal blood (MAR12807)
   H+ [cytosol] + oxypurinol [cytosol] <=> H+ [extracellular] + oxypurinol [extracellular]
   Evidence: PMID 17655371

55. uptake of allopurinol by the hepatocytes (MAR12473)
   allopurinol [extracellular] <=> allopurinol [cytosol]
   Genes: SLC22A7
   Evidence: PMID 17655371

56. uptake of allopurinol by the enterocytes (MAR12471)
   Na+ [extracellular] + allopurinol [extracellular] => Na+ [cytosol] + allopurinol [cytosol]
   Genes: SLC28A3 or SLC28A2
   Evidence: PMID 14625347, 17722647

57. efflux of AM1Ac-cyclosporine into hepatic vein (MAR12480)
   AM1Ac (cyclosporine) [cytosol] <=> AM1Ac (cyclosporine) [extracellular]
   Evidence: PMID 1788988, 8361996, 8595701, 3276417
   Note: https://link.springer.com/chapter/10.1007/978-1-4419-0840-7_2

58. efflux of AM1c-glucuronide into bile (MAR12496)
   ATP [cytosol] + H2O [cytosol] + AM1c-glucuronide (cyclosporine) [cytosol] => ADP [cytosol] + H+ [cytosol] + Pi [cytosol] + AM1c-glucuronide (cyclosporine) [extracellular]
   Evidence: PMID 8361996, 8595701, 3276417, 1788988
   Note: https://link.springer.com/chapter/10.1007/978-1-4419-0840-7_2

59. spontaneous conversion of atorvastatin ether glucuronide (G1) to atorvastatin-acid (MAR12512)
   2 H2O + atorvastatin-ether-glucuronide -G1 => 2 glucuronate + atorvastatin-acid  (endoplasmic reticulum)
   Evidence: PMID 17470524

60. oxidation of atorvastatin acid to 2-hydroxy-atorvastatin-acid in hepatocytes (MAR12342), EC 1.14.13.-, 1.14.14.1
   H+ + NADPH + O2 + atorvastatin-acid => H2O + NADP+ + 2-hydroxy-atorvastatin-acid / ortho-hydroxy-atorvastatin acid  (endoplasmic reticulum)
   Genes: CYP3A4
   Evidence: PMID 14531725, 9804052, 12036392, 15998357, 16388406, 18720283

61. 2HATVACIDitr (MAR13026)
   2-hydroxy-atorvastatin-acid / ortho-hydroxy-atorvastatin acid [endoplasmic reticulum] <=> 2-hydroxy-atorvastatin-acid / ortho-hydroxy-atorvastatin acid [cytosol]

62. conversion of 2-hydroxy-atorvastatin-acid to its lactone form in hepatocytes (MAR12339)
   ATP + 2-hydroxy-atorvastatin-acid / ortho-hydroxy-atorvastatin acid => AMP + PPi + 2-hydroxy-atorvastatin-lactone / ortho-hydroxy-atorvastatin lactone  (cytosol)
   Evidence: PMID 11038166, 14531725, 11950779

63. conversion of 2-hydroxy-atorvastatin-lactone to its acid form in hepatocytes (MAR12343), EC 3.1.1.2
   H2O + 2-hydroxy-atorvastatin-lactone / ortho-hydroxy-atorvastatin lactone => H+ + 2-hydroxy-atorvastatin-acid / ortho-hydroxy-atorvastatin acid  (cytosol)
   Genes: PON3
   Evidence: PMID 11038166, 14531725, 11950779

64. efflux of 2-hydroxy-atorvastatin-acid into bile (MAR12344)
   ATP [cytosol] + H2O [cytosol] + 2-hydroxy-atorvastatin-acid / ortho-hydroxy-atorvastatin acid [cytosol] => ADP [cytosol] + H+ [cytosol] + Pi [cytosol] + 2-hydroxy-atorvastatin-acid / ortho-hydroxy-atorvastatin acid [extracellular]
   Genes: ABCB1 or ABCC2
   Evidence: PMID 17470524, 16258024

65. efflux of 2-hydroxy-atorvastatin-acid into portal blood (MAR12345)
   2-hydroxy-atorvastatin-acid / ortho-hydroxy-atorvastatin acid [cytosol] <=> 2-hydroxy-atorvastatin-acid / ortho-hydroxy-atorvastatin acid [extracellular]
   Evidence: PMID 14531725, 9804052, 12036392, 18720283

66. uptake of 2-hydroxy-atorvastatin-acid into hepatocytes (MAR12346)
   HCO3- [cytosol] + 2-hydroxy-atorvastatin-acid / ortho-hydroxy-atorvastatin acid [extracellular] <=> HCO3- [extracellular] + 2-hydroxy-atorvastatin-acid / ortho-hydroxy-atorvastatin acid [cytosol]
   Genes: SLCO2B1
   Note: https://link.springer.com/chapter/10.1007/978-1-4419-0840-7_2

67. uptake of 2-hydroxy-atorvastatin-lactone into hepatocytes (MAR12352)
   HCO3- [cytosol] + 2-hydroxy-atorvastatin-lactone / ortho-hydroxy-atorvastatin lactone [extracellular] <=> HCO3- [extracellular] + 2-hydroxy-atorvastatin-lactone / ortho-hydroxy-atorvastatin lactone [cytosol]
   Genes: SLCO2B1
   Note: https://link.springer.com/chapter/10.1007/978-1-4419-0840-7_2

68. uptake of 3-alpha-5-beta-dihydroxy pravastatin by hepatocytes (MAR12362)
   HCO3- [cytosol] + 3'-alpha,5'beta-dihydroxy-pravastatin / 3'-alpha5'beta6'beta-trihydroxy pravastatin [extracellular] <=> HCO3- [extracellular] + 3'-alpha,5'beta-dihydroxy-pravastatin / 3'-alpha5'beta6'beta-trihydroxy pravastatin [cytosol]
   Genes: SLCO2B1
   Evidence: PMID 17177112

69. uptake of 3-hydroxy pravastatin by hepatocytes (MAR12378)
   HCO3- [cytosol] + 3'-S-hydroxy-pravastatin [extracellular] <=> HCO3- [extracellular] + 3'-S-hydroxy-pravastatin [cytosol]
   Genes: SLCO2B1
   Evidence: PMID 17177112

70. uptake of 3-alpha-iso-pravastatin by hepatocytes (MAR12385)
   HCO3- [cytosol] + 3-alpha-iso-pravastatin [extracellular] <=> HCO3- [extracellular] + 3-alpha-iso-pravastatin [cytosol]
   Genes: SLCO2B1
   Evidence: PMID 17177112

71. uptake of 4-hydroxy-atorvastatin-acid into hepatocytes (MAR12396)
   HCO3- [cytosol] + 4-hydroxy-atorvastatin-acid / para-hydroxy-atorvastatin acid [extracellular] <=> HCO3- [extracellular] + 4-hydroxy-atorvastatin-acid / para-hydroxy-atorvastatin acid [cytosol]
   Genes: SLCO2B1
   Note: https://link.springer.com/chapter/10.1007/978-1-4419-0840-7_2

72. uptake of 4-hydroxy-atorvastatin-lactone into hepatocytes (MAR12401)
   HCO3- [cytosol] + 4-hydroxy-atorvastatin-lactone / para-hydroxy-atorvastatin lactone [extracellular] <=> HCO3- [extracellular] + 4-hydroxy-atorvastatin-lactone / para-hydroxy-atorvastatin lactone [cytosol]
   Genes: SLCO2B1
   Note: https://link.springer.com/chapter/10.1007/978-1-4419-0840-7_2

73. uptake of 6-epi-pravastatin by hepatocytes (MAR12431)
   HCO3- [cytosol] + 6-epipravastatin [extracellular] <=> HCO3- [extracellular] + 6-epipravastatin [cytosol]
   Genes: SLCO2B1
   Evidence: PMID 17177112

74. uptake of atorvastatin by enterocytes (MAR12510)
   HCO3- [cytosol] + atorvastatin-acid [extracellular] <=> HCO3- [extracellular] + atorvastatin-acid [cytosol]
   Genes: SLCO2B1
   Note: https://link.springer.com/chapter/10.1007/978-1-4419-0840-7_2

75. uptake of atorvastatin-lactone into hepatocytes (MAR12518)
   HCO3- [cytosol] + atorvastatin-lactone [extracellular] <=> HCO3- [extracellular] + atorvastatin-lactone [cytosol]
   Genes: SLCO2B1
   Note: https://link.springer.com/chapter/10.1007/978-1-4419-0840-7_2

76. uptake of fluvastatin by enterocytes (MAR12727)
   HCO3- [cytosol] + fluvastatin [extracellular] <=> HCO3- [extracellular] + fluvastatin [cytosol]
   Genes: SLCO2B1
   Note: https://link.springer.com/chapter/10.1007/978-1-4419-0840-7_2

77. uptake of pitavastatin by enterocytes (MAR12820)
   HCO3- [cytosol] + pitavastatin [extracellular] <=> HCO3- [extracellular] + pitavastatin [cytosol]
   Genes: SLCO2B1 or SLCO1A2
   Note: https://link.springer.com/chapter/10.1007/978-1-4419-0840-7_2

78. uptake of pravastatin by enterocytes (MAR12826)
   HCO3- [cytosol] + pravastatin [extracellular] <=> HCO3- [extracellular] + pravastatin [cytosol]
   Genes: SLCO2B1
   Evidence: PMID 12724351
   Note: https://link.springer.com/chapter/10.1007/978-1-4419-0840-7_2

79. uptake of rosuvastatin by enterocytes (MAR12835)
   HCO3- [cytosol] + rosuvastatin [extracellular] <=> HCO3- [extracellular] + rosuvastatin [cytosol]
   Genes: SLCO2B1 or SLCO1A2
   Note: https://link.springer.com/chapter/10.1007/978-1-4419-0840-7_2

80. uptake of torasemide into enterocytes via antiport (MAR12865)
   HCO3- [cytosol] + Torasemide [extracellular] <=> HCO3- [extracellular] + Torasemide [cytosol]
   Note: https://link.springer.com/chapter/10.1007/978-1-4419-0840-7_2

81. efflux of Torasemide into hepatic vein (MAR12866)
   chloride [extracellular] + Torasemide [cytosol] <=> chloride [cytosol] + Torasemide [extracellular]
   Evidence: PMID 9474471
   Note: https://link.springer.com/chapter/10.1007/978-1-4419-0840-7_2

82. uptake of Losartan-E3174 into hepatocytes (MAR12757)
   chloride [cytosol] + Losartan-E3174/ losartan-M6 [extracellular] <=> chloride [extracellular] + Losartan-E3174/ losartan-M6 [cytosol]
   Evidence: PMID 12024214

83. uptake of Losartan-N2-glucuronide / Losartan-M7 into hepatocytes (MAR12771)
   chloride [cytosol] + Losartan-N2-glucuronide / Losartan-M7 [extracellular] <=> chloride [extracellular] + Losartan-N2-glucuronide / Losartan-M7 [cytosol]
   Evidence: PMID 12024214

84. uptake of losartan via antiport into enterocytes (MAR12772)
   chloride [cytosol] + Losartan [extracellular] <=> chloride [extracellular] + Losartan [cytosol]
   Evidence: PMID 12024214

85. efflux of Torasemide-M1 into hepatic vein (MAR12859)
   chloride [extracellular] + Torasemide-M1 [cytosol] <=> chloride [cytosol] + Torasemide-M1 [extracellular]
   Evidence: PMID 9474471
   Note: https://link.springer.com/chapter/10.1007/978-1-4419-0840-7_2

86. efflux of Torasemide-M3 into hepatic vein (MAR12861)
   chloride [extracellular] + Torasemide-M3 [cytosol] <=> chloride [cytosol] + Torasemide-M3 [extracellular]
   Evidence: PMID 9474471
   Note: https://link.springer.com/chapter/10.1007/978-1-4419-0840-7_2

87. efflux of Torasemide-M5 into hepatic vein (MAR12863)
   chloride [extracellular] + Torasemide-M5 [cytosol] <=> chloride [cytosol] + Torasemide-M5 [extracellular]
   Evidence: PMID 9474471
   Note: https://link.springer.com/chapter/10.1007/978-1-4419-0840-7_2

88. efflux of losartan by P-gp from the enterocytes into lumen (MAR12760), EC 3.6.3.44
   ATP [cytosol] + H2O [cytosol] + Losartan [cytosol] => ADP [cytosol] + H+ [cytosol] + Pi [cytosol] + Losartan [extracellular]
   Genes: ABCB1
   Evidence: PMID 20103563

89. uptake of losartan via diffusion into enterocytes (MAR12773)
   Losartan [extracellular] <=> Losartan [cytosol]
   Evidence: PMID 10725273, 18824524

90. LSTNitr (MAR12959)
   Losartan [cytosol] <=> Losartan [endoplasmic reticulum]

91. oxidation of losartan to active metabolite EXP3174 (M6) in hepatocytes (MAR12756), EC 1.14.13.-
   O2 + Losartan => H+ + H2O + Losartan-E3174/ losartan-M6  (endoplasmic reticulum)
   Genes: CYP3A4
   Evidence: PMID 16029066, 7736913, 1352222, 8529329, 7736926, 11408373

92. glucuronidation of losartan-M6 to losartan-M4 in hepatocytes (MAR12765)
   UDP-glucuronate + Losartan-E3174/ losartan-M6 => UDP + Losartan-M4 (glucuronide derivative)  (endoplasmic reticulum)
   Evidence: PMID 16029066, 1352222, 18378273

93. LSTNM4itr (MAR12962)
   Losartan-M4 (glucuronide derivative) [cytosol] <=> Losartan-M4 (glucuronide derivative) [endoplasmic reticulum]

94. LST4EXPitr (MAR13016)
   Losartan-E3174/ losartan-M6 [endoplasmic reticulum] <=> Losartan-E3174/ losartan-M6 [cytosol]

95. uptake of Losartan-E3174 into hepatocytes via diffusion (MAR12755)
   Losartan-E3174/ losartan-M6 [extracellular] <=> Losartan-E3174/ losartan-M6 [cytosol]
   Evidence: PMID 16029066

96. oxidation of losartan to Losartan-M1 in hepatocytes (MAR12761), EC 1.14.13.-
   H+ + NADPH + O2 + Losartan => H2O + NADP+ + Losartan-M1  (endoplasmic reticulum)
   Genes: CYP3A4
   Evidence: PMID 16029066, 1352222, 18378273

97. LSTNM1itr (MAR12960)
   Losartan-M1 [cytosol] <=> Losartan-M1 [endoplasmic reticulum]

98. oxidation of losartan to Losartan-M2 in hepatocytes (MAR12763), EC 1.14.13.-
   H+ + NADPH + O2 + Losartan => H2O + NADP+ + Losartan-M2  (endoplasmic reticulum)
   Genes: CYP3A4
   Evidence: PMID 16029066, 1352222, 18378273

99. LSTNM2itr (MAR12961)
   Losartan-M2 [cytosol] <=> Losartan-M2 [endoplasmic reticulum]

100. oxidation of losartan to Losartan-M5 in hepatocytes (MAR12767), EC 1.14.13.-
   H+ + NADPH + O2 + Losartan => H2O + NADP+ + Losartan-M5  (endoplasmic reticulum)
   Genes: CYP3A4
   Evidence: PMID 16029066, 1352222, 18378273

101. LSTNM5itr (MAR12963)
   Losartan-M5 [cytosol] <=> Losartan-M5 [endoplasmic reticulum]

102. glucuronidation of losartan to losartan-M7/Losartan-N2-glucuronide in hepatocytes (MAR12770), EC 2.4.1.17
   UDP-glucuronate + Losartan => UDP + Losartan-N2-glucuronide / Losartan-M7  (endoplasmic reticulum)
   Genes: UGT1A1
   Evidence: PMID 16029066, 1352222, 18378273

103. LSTNM7itr (MAR12964)
   Losartan-N2-glucuronide / Losartan-M7 [endoplasmic reticulum] <=> Losartan-N2-glucuronide / Losartan-M7 [cytosol]

104. uptake of Losartan-N2-glucuronide / Losartan-M7 into hepatocytes via diffusion (MAR12769)
   Losartan-N2-glucuronide / Losartan-M7 [extracellular] <=> Losartan-N2-glucuronide / Losartan-M7 [cytosol]
   Evidence: PMID 16029066

105. uptake of torasemide into hepatocytes via OAT1 (MAR12867)
   AKG [cytosol] + Na+ [extracellular] + Torasemide [extracellular] <=> AKG [extracellular] + Na+ [cytosol] + Torasemide [cytosol]
   Genes: SLC22A6
   Evidence: PMID 15039295, 16934049, 15592327, 10919840

106. uptake of torasemide into enterocytes via diffusion (MAR12868)
   Torasemide [extracellular] <=> Torasemide [cytosol]

107. TMDitr (MAR12986)
   Torasemide [cytosol] <=> Torasemide [endoplasmic reticulum]

108. hydroxylation of torasemide to torasemide-M3 in hepatocytes (MAR12862)
   H+ + NADPH + O2 + Torasemide => H2O + NADP+ + Torasemide-M3  (endoplasmic reticulum)
   Evidence: PMID 7891318, 9474471, 15592327, 16969365, 19442083

109. TMDM3itr (MAR12988)
   Torasemide-M3 [cytosol] <=> Torasemide-M3 [endoplasmic reticulum]

110. efflux of rosuvastatin by BCRP from the enterocytes into lumen (MAR12828)
   ATP [cytosol] + H2O [cytosol] + rosuvastatin [cytosol] => ADP [cytosol] + H+ [cytosol] + Pi [cytosol] + rosuvastatin [extracellular]
   Genes: ABCG2
   Note: https://link.springer.com/chapter/10.1007/978-1-4419-0840-7_2

111. exit of rosuvastatin into hepatic vein (MAR12834)
   rosuvastatin [cytosol] <=> rosuvastatin [extracellular]
   Evidence: PMID 11256847, 14693307

112. RSVitr (MAR13018)
   rosuvastatin [cytosol] <=> rosuvastatin [endoplasmic reticulum]

113. glucuronidation of rosuvastatin in hepatocytes (MAR12829)
   2 UDP-glucuronate + rosuvastatin => 2 UDP + rosuvastatin-glucuronide  (endoplasmic reticulum)
   Evidence: PMID 14693307, 11256847, 22108655

114. spontaneous conversion to rosuvastatin-5S-lactone in hepatocytes (MAR12830)
   rosuvastatin-glucuronide => 2 glucuronate + rosuvastatin-5S-lactone  (endoplasmic reticulum)
   Evidence: PMID 14693307, 11256847, 22108655, 11950779, 15801541

115. RSVLACitr (MAR12981)
   rosuvastatin-5S-lactone [cytosol] <=> rosuvastatin-5S-lactone [endoplasmic reticulum]

116. beta-glucuronidase of rosuvastatin-glucuronide in hepatocytes (MAR12833)
   2 H2O + rosuvastatin-glucuronide => 2 glucuronate + 2 H+ + rosuvastatin  (endoplasmic reticulum)
   Evidence: PMID 14693307, 11256847, 22108655, 11950779, 15801541

117. isomerization of pravastatin to 3-alpha-iso-pravastatin in hepatocytes (MAR12382)
   pravastatin => 3-alpha-iso-pravastatin  (cytosol)
   Evidence: PMID 9929499, 1680649, 11192473, 9804052

118. efflux of 3-alpha-iso-pravastatin into bile (MAR12383)
   ATP [cytosol] + H2O [cytosol] + 3-alpha-iso-pravastatin [cytosol] => ADP [cytosol] + H+ [cytosol] + Pi [cytosol] + 3-alpha-iso-pravastatin [extracellular]
   Genes: ABCG2 or ABCC2 or ABCB11
   Evidence: PMID 16714062, 17177112

119. 3-alpha-iso-pravastatin exit into portal blood (MAR12384)
   3-alpha-iso-pravastatin [cytosol] <=> 3-alpha-iso-pravastatin [extracellular]
   Evidence: PMID 11192473

120. 3ISPVSitr (MAR12900)
   3-alpha-iso-pravastatin [endoplasmic reticulum] <=> 3-alpha-iso-pravastatin [cytosol]

121. isomerization of pravastatin to 6-epi-pravastatin in hepatocytes (MAR12430)
   pravastatin => 6-epipravastatin  (cytosol)
   Evidence: PMID 9929499, 1680649, 11192473, 9804052

122. efflux of 6-epipravastatin into bile (MAR12428)
   ATP [cytosol] + H2O [cytosol] + 6-epipravastatin [cytosol] => ADP [cytosol] + H+ [cytosol] + Pi [cytosol] + 6-epipravastatin [extracellular]
   Genes: ABCG2 or ABCC2 or ABCB11
   Evidence: PMID 16714062, 17177112

123. 6-epi-pravastatin exit into portal blood (MAR12429)
   6-epipravastatin [cytosol] <=> 6-epipravastatin [extracellular]
   Evidence: PMID 11192473

124. pravastatin efflux into lumen for excretion into feces (MAR12821)
   ATP [cytosol] + H2O [cytosol] + pravastatin [cytosol] => ADP [cytosol] + H+ [cytosol] + Pi [cytosol] + pravastatin [extracellular]
   Genes: ABCG2 or ABCC2
   Evidence: PMID 17177112

125. uptake of pravastatin by enterocytes via proton coupled mechanism (MAR12825)
   H+ [extracellular] + pravastatin [extracellular] <=> H+ [cytosol] + pravastatin [cytosol]
   Evidence: PMID 11192473, 1680649, 11192473

126. pravastatin exit into portal blood (MAR12827)
   pravastatin [cytosol] <=> pravastatin [extracellular]
   Evidence: PMID 11192473

127. PVSitr (MAR12979)
   pravastatin [cytosol] <=> pravastatin [endoplasmic reticulum]

128. conversion of pravastatin to 3-alpha-5-beta-dihydroxy pravastatin in entercoytes (MAR12360), EC 1.14.13.-
   H+ + 2 NADPH + 2 O2 + pravastatin => 2 H2O + 2 NADP+ + 3'-alpha,5'beta-dihydroxy-pravastatin / 3'-alpha5'beta6'beta-trihydroxy pravastatin  (endoplasmic reticulum)
   Genes: CYP3A4
   Evidence: PMID 9929499, 1680649, 9804052, 11192473

129. 35DHPVSitr (MAR12889)
   3'-alpha,5'beta-dihydroxy-pravastatin / 3'-alpha5'beta6'beta-trihydroxy pravastatin [endoplasmic reticulum] <=> 3'-alpha,5'beta-dihydroxy-pravastatin / 3'-alpha5'beta6'beta-trihydroxy pravastatin [cytosol]

130. 3-alpha-5-beta-dihydroxy pravastatin exit into portal blood (MAR12361)
   3'-alpha,5'beta-dihydroxy-pravastatin / 3'-alpha5'beta6'beta-trihydroxy pravastatin [cytosol] <=> 3'-alpha,5'beta-dihydroxy-pravastatin / 3'-alpha5'beta6'beta-trihydroxy pravastatin [extracellular]
   Evidence: PMID 11192473

131. oxidation of pravastatin to 3-hydroxy pravastatin in hepatocytes (MAR12375), EC 1.14.13.-, 1.14.13.30
   H+ + NADPH + O2 + pravastatin => H2O + NADP+ + 3'-S-hydroxy-pravastatin  (endoplasmic reticulum)
   Genes: CYP4F2 or CYP3A4 or CYP4F3
   Evidence: PMID 9929499, 1680649, 9804052, 11192473

132. 3HPVSitr (MAR12894)
   3'-S-hydroxy-pravastatin [endoplasmic reticulum] <=> 3'-S-hydroxy-pravastatin [cytosol]

133. efflux of 3-S-hydroxy-pravastatin into bile (MAR12376)
   ATP [cytosol] + H2O [cytosol] + 3'-S-hydroxy-pravastatin [cytosol] => ADP [cytosol] + H+ [cytosol] + Pi [cytosol] + 3'-S-hydroxy-pravastatin [extracellular]
   Genes: ABCG2 or ABCC2 or ABCB11
   Evidence: PMID 16714062, 17177112